Ether lipid metabolism in Geobacter lovleyi (strain ATCC BAA-1151 / DSM 17278 / SZ)
Subsystem of Path2Models BMID000000140747, a genome-scale metabolic model of Geobacter lovleyi (strain ATCC BAA-1151 / DSM 17278 / SZ). It holds 4 reactions and 1 gene.
The model assigns no subsystems; reactions are grouped by the KEGG pathway of their KEGG reaction, so a group may be only a fragment of its pathway. Arrows are two-way because the pipeline did not curate directions.

1. Plasmanylcholine 2-acylhydrolase, EC 3.1.1.4
   1-alkyl-sn-glycero-3-phosphocholine + fatty acid anion <=> 2-acyl-1-alkyl-sn-glycero-3-phosphocholine + H2O  (intracellular)
   Genes: Glov_3432
   KEGG R07387

2. Acyl-CoA:1-alkyl-sn-glycero-3-phosphocholine O-acyltransferase, EC 2.3.1.23, 2.3.1.63
   1-alkyl-sn-glycero-3-phosphocholine + acyl-CoA <=> CoA + 2-acyl-1-alkyl-sn-glycero-3-phosphocholine  (intracellular)
   Genes: Glov_3432
   KEGG R03438

3. Plasmenylethanolamine 2-acylhydrolase, EC 3.1.1.4
   1-(alk-1-enyl)-sn-glycero-3-phosphoethanolamine + fatty acid anion <=> 1-(alk-1-enyl)-2-acyl-sn-glycero-3-phosphoethanolamine + H2O  (intracellular)
   Genes: Glov_3432
   KEGG R07379

4. Acyl-CoA:1-alkenylglycerophosphoethanolamine O-acyltransferase, EC 2.3.1.121
   CoA + 1-(alk-1-enyl)-2-acyl-sn-glycero-3-phosphoethanolamine <=> acyl-CoA + 1-(alk-1-enyl)-sn-glycero-3-phosphoethanolamine  (intracellular)
   Genes: Glov_3432
   KEGG R04413